A KEGG organism pathway
Organism: Legionella pneumophila subsp. pneumophila ATCC 43290 (serogroup 12) (Prokaryotes > Bacteria > other Gammaproteobacteria > Legionella)
Genes are placed on KEGG's reference pathway by orthology. The organism may not use every step.

Reactions:
Palmitoyl-CoA => Hexadecanoic acid. Palmitoyl-CoA + H2O <=> CoA + Hexadecanoic acid (R01274, EC 3.1.2.-). Catalysed by acyl-CoA thioesterase: lp12_2823.
Stearoyl-CoA => Oleoyl-CoA. Stearoyl-CoA + 2 Ferrocytochrome b5 + Oxygen + 2 H+ <=> Oleoyl-CoA + 2 Ferricytochrome b5 + 2 H2O (R02222, EC 1.14.19.1). Catalysed by stearoyl-CoA desaturase (Delta-9 desaturase): lp12_0564, lp12_0253.
Palmitoyl-CoA => Palmitoleoyl-CoA. Palmitoyl-CoA + 2 Ferrocytochrome b5 + Oxygen + 2 H+ <=> Palmitoleoyl-CoA + 2 Ferricytochrome b5 + 2 H2O (R12173, EC 1.14.19.1). Catalysed by stearoyl-CoA desaturase (Delta-9 desaturase): lp12_0564, lp12_0253.

This pathway is Biosynthesis of unsaturated fatty acids - Legionella pneumophila subsp. pneumophila ATCC 43290 (serogroup 12).
KEGG pathway lpe01040
Class: Metabolism > Lipid metabolism
